Biosynthesis of unsaturated fatty acids in Saccharomyces cerevisiae S288C
Subsystem of The Consensus Genome-Scale Metabolic Model of Yeast (hongzhonglu/digital_cell_course), a genome-scale metabolic model of Saccharomyces cerevisiae S288C. It holds 21 reactions and 5 genes.

reaction | equation | compartment | EC | gene rule | PMID
B-hydroxyacyl-CoA dehydratase (trans-tetradec-2-enoyl-CoA) | (S)-3-hydroxytetradecanoyl-CoA <-> H2O + trans-tetradec-2-enoyl-CoA | endoplasmic reticulum membrane | 4.2.1.134 | PHS1 [YJL097W] | 22345606
trans-2-enoyl-CoA reductase (n-C14:0CoA) | H+ + NADPH + trans-tetradec-2-enoyl-CoA -> myristoyl-CoA + NADP(+) | endoplasmic reticulum membrane | 1.3.1.93 | TSC13 [YDL015C] | 22345606
B-hydroxyacyl-CoA dehydratase (trans-hexadec-2-enoyl-CoA) | (S)-3-hydroxypalmitoyl-CoA <-> H2O + trans-hexadec-2-enoyl-CoA | endoplasmic reticulum membrane | 4.2.1.134 | PHS1 [YJL097W] | 22345606
trans-2-enoyl-CoA reductase (n-C16:0CoA) | H+ + NADPH + trans-hexadec-2-enoyl-CoA -> palmitoyl-CoA + NADP(+) | endoplasmic reticulum membrane | 1.3.1.93 | TSC13 [YDL015C] | 22345606
palmitoyl-CoA desaturase (n-C16:0CoA -> n-C16:1CoA), ER membrane | H+ + palmitoyl-CoA + oxygen + NADH -> 2 H2O + palmitoleoyl-CoA(4-) + NAD | endoplasmic reticulum membrane | 1.14.19.1 | OLE1 [YGL055W] | 22345606
B-hydroxyacyl-CoA dehydratase (trans-octadec-2-enoyl-CoA) | 3-hydroxyoctadecanoyl-CoA <-> H2O + trans-octadec-2-enoyl-CoA | endoplasmic reticulum membrane | 4.2.1.134 | PHS1 [YJL097W] | 22345606
trans-2-enoyl-CoA reductase (n-C18:0CoA) | H+ + NADPH + trans-octadec-2-enoyl-CoA -> stearoyl-CoA + NADP(+) | endoplasmic reticulum membrane | 1.3.1.93 | TSC13 [YDL015C] | 22345606
elongase II or III (3-oxoicosanoyl-CoA) | malonyl-CoA + H+ + stearoyl-CoA -> carbon dioxide + coenzyme A + 3-oxoicosanoyl-CoA | endoplasmic reticulum membrane | 2.3.1.199 | ELO2 [YCR034W] or ELO3 [YLR372W] | 22345606
stearoyl-CoA desaturase (n-C18:0CoA -> n-C18:1CoA), ER membrane | H+ + stearoyl-CoA + oxygen + NADH -> 2 H2O + NAD + oleoyl-CoA | endoplasmic reticulum membrane | 1.14.19.1 | OLE1 [YGL055W] | 22345606
B-hydroxyacyl-CoA dehydratase (trans-icos-2-enoyl-CoA) | 3-hydroxyicosanoyl-CoA <-> H2O + trans-icos-2-enoyl-CoA | endoplasmic reticulum membrane | 4.2.1.134 | PHS1 [YJL097W] | 22345606
trans-2-enoyl-CoA reductase (n-C20:0CoA) | H+ + NADPH + trans-icos-2-enoyl-CoA -> icosanoyl-CoA + NADP(+) | endoplasmic reticulum membrane | 1.3.1.93 | TSC13 [YDL015C] | 22345606
elongase II or III (3-oxodocosanoyl-CoA) | malonyl-CoA + H+ + icosanoyl-CoA -> carbon dioxide + coenzyme A + 3-oxodocosanoyl-CoA | endoplasmic reticulum membrane | 2.3.1.199 | ELO2 [YCR034W] or ELO3 [YLR372W] | 22345606
B-hydroxyacyl-CoA dehydratase (trans-docos-2-enoyl-CoA) | 3-hydroxydocosanoyl-CoA <-> H2O + trans-docos-2-enoyl-CoA | endoplasmic reticulum membrane | 4.2.1.134 | PHS1 [YJL097W] | 22345606
trans-2-enoyl-CoA reductase (n-C22:0CoA) | H+ + NADPH + trans-docos-2-enoyl-CoA -> docosanoyl-CoA + NADP(+) | endoplasmic reticulum membrane | 1.3.1.93 | TSC13 [YDL015C] | 22345606
elongase II or III (3-oxotetracosanoyl-CoA) | malonyl-CoA + H+ + docosanoyl-CoA -> carbon dioxide + coenzyme A + 3-oxotetracosanoyl-CoA | endoplasmic reticulum membrane | 2.3.1.199 | ELO2 [YCR034W] or ELO3 [YLR372W] | 22345606
B-hydroxyacyl-CoA dehydratase (trans-tetracos-2-enoyl-CoA) | 3-hydroxytetracosanoyl-CoA -> H2O + trans-tetracos-2-enoyl-CoA | endoplasmic reticulum membrane | 4.2.1.134 | PHS1 [YJL097W] | 22345606
trans-2-enoyl-CoA reductase (n-C24:0CoA) | H+ + NADPH + trans-tetracos-2-enoyl-CoA -> tetracosanoyl-CoA + NADP(+) | endoplasmic reticulum membrane | 1.3.1.93 | TSC13 [YDL015C] | 22345606
elongase III (3-oxohexacosanoyl-CoA) | malonyl-CoA + H+ + tetracosanoyl-CoA -> carbon dioxide + coenzyme A + 3-oxohexacosanoyl-CoA | endoplasmic reticulum membrane | 2.3.1.199 | ELO3 [YLR372W] | 22345606
B-hydroxyacyl-CoA dehydratase (trans-hexacos-2-enoyl-CoA) | (S)-3-hydroxyhexacosanoyl-CoA <-> H2O + trans-hexacos-2-enoyl-CoA | endoplasmic reticulum membrane | 4.2.1.134 | PHS1 [YJL097W] | 22345606
trans-2-enoyl-CoA reductase (n-C26:0CoA) | H+ + NADPH + trans-hexacos-2-enoyl-CoA -> NADP(+) + hexacosanoyl-CoA | endoplasmic reticulum membrane | 1.3.1.93 | TSC13 [YDL015C] | 22345606
palmitoyl-CoA hydrolase | H2O + trans-2,cis-9-octadecadienoyl-CoA -> coenzyme A + H+ + (9Z,12Z)-octadecadienoate | cytoplasm | 3.1.2.-, 3.1.2.2 | - | -

Genes: ELO2, ELO3, PHS1, TSC13, OLE1